Terpenoid backbone biosynthesis - Sulfitobacter sp. TCYB15
KEGG pathway suly00900
Organism: Sulfitobacter sp. TCYB15 (Prokaryotes > Bacteria > Alphaproteobacteria > Sulfitobacter)
Genes are placed on KEGG's reference pathway by orthology. The organism may not use every step.
Only part of this genome's gene assignments is listed here.
Class: Metabolism > Metabolism of terpenoids and polyketides

[C5 isoprenoid biosynthesis, non-mevalonate pathway (module M00096, complete in this genome)]
(1) D-Glyceraldehyde 3-phosphate + Pyruvate <=> 1-Deoxy-D-xylulose 5-phosphate. Pyruvate + D-Glyceraldehyde 3-phosphate <=> 1-Deoxy-D-xylulose 5-phosphate + CO2 (R05636, EC 2.2.1.7). Catalysed by 1-deoxy-D-xylulose-5-phosphate synthase: dxs (ABM428_02480).
(2) 1-Deoxy-D-xylulose 5-phosphate => 2-C-Methyl-D-erythritol 4-phosphate. 2-C-Methyl-D-erythritol 4-phosphate + NADP+ <=> 1-Deoxy-D-xylulose 5-phosphate + NADPH + H+ (R05688, EC 1.1.1.267). Catalysed by 1-deoxy-D-xylulose-5-phosphate reductoisomerase: dxr (ABM428_09105).
(3) 2-C-Methyl-D-erythritol 4-phosphate => 4-(Cytidine 5'-diphospho)-2-C-methyl-D-erythritol. 2-C-Methyl-D-erythritol 4-phosphate + CTP <=> 4-(Cytidine 5'-diphospho)-2-C-methyl-D-erythritol + Diphosphate (R05633, EC 2.7.7.60). Catalysed by 2-C-methyl-D-erythritol 4-phosphate cytidylyltransferase / 2-C-methyl-D-erythritol 2,4-cyclodiphosphate synthase: ABM428_09325.
(4) 4-(Cytidine 5'-diphospho)-2-C-methyl-D-erythritol => 2-Phospho-4-(cytidine 5'-diphospho)-2-C-methyl-D-erythritol. Reaction R05634.
(5) 2-Phospho-4-(cytidine 5'-diphospho)-2-C-methyl-D-erythritol => 2-C-Methyl-D-erythritol 2,4-cyclodiphosphate. 2-Phospho-4-(cytidine 5'-diphospho)-2-C-methyl-D-erythritol <=> 2-C-Methyl-D-erythritol 2,4-cyclodiphosphate + CMP (R05637, EC 4.6.1.12). Catalysed by 2-C-methyl-D-erythritol 4-phosphate cytidylyltransferase / 2-C-methyl-D-erythritol 2,4-cyclodiphosphate synthase: ABM428_09325.
(6) 2-C-Methyl-D-erythritol 2,4-cyclodiphosphate => 1-Hydroxy-2-methyl-2-butenyl 4-diphosphate. 2-C-Methyl-D-erythritol 2,4-cyclodiphosphate + 2 Reduced ferredoxin <=> 1-Hydroxy-2-methyl-2-butenyl 4-diphosphate + H2O + 2 Oxidized ferredoxin (R08689, EC 1.17.7.1). Catalysed by (E)-4-hydroxy-3-methylbut-2-enyl-diphosphate synthase: ispG (ABM428_08755). Alternatively: 1-Hydroxy-2-methyl-2-butenyl 4-diphosphate + H2O + Oxidized flavodoxin <=> 2-C-Methyl-D-erythritol 2,4-cyclodiphosphate + Reduced flavodoxin (R10859, EC 1.17.7.3). Catalysed by (E)-4-hydroxy-3-methylbut-2-enyl-diphosphate synthase: ispG.
(7) 1-Hydroxy-2-methyl-2-butenyl 4-diphosphate => Isopentenyl diphosphate. 1-Hydroxy-2-methyl-2-butenyl 4-diphosphate + 2 Reduced ferredoxin + 2 H+ <=> Isopentenyl diphosphate + 2 Oxidized ferredoxin + H2O (R05884, EC 1.17.7.4). Catalysed by 4-hydroxy-3-methylbut-2-en-1-yl diphosphate reductase: ispH (ABM428_13890).
(8) Isopentenyl diphosphate <=> Dimethylallyl diphosphate (R01123, EC 5.3.3.2). Catalysed by isopentenyl-diphosphate Delta-isomerase: idi (ABM428_02215).

[Further reactions]
  Acetyl-CoA <=> Acetoacetyl-CoA. 2 Acetyl-CoA <=> CoA + Acetoacetyl-CoA (R00238, EC 2.3.1.9). Catalysed by acetyl-CoA C-acetyltransferase: ABM428_12990, ABM428_14860.
  1-Hydroxy-2-methyl-2-butenyl 4-diphosphate => Dimethylallyl diphosphate. Dimethylallyl diphosphate + 2 Oxidized ferredoxin + H2O <=> 1-Hydroxy-2-methyl-2-butenyl 4-diphosphate + 2 Reduced ferredoxin + 2 H+ (R08210, EC 1.17.7.4). Catalysed by 4-hydroxy-3-methylbut-2-en-1-yl diphosphate reductase: ispH.
  trans,trans-Farnesyl diphosphate => di-trans,poly-cis-Undecaprenyl diphosphate. trans,trans-Farnesyl diphosphate + 8 Isopentenyl diphosphate <=> di-trans,poly-cis-Undecaprenyl diphosphate + 8 Diphosphate (R06447, EC 2.5.1.31). Catalysed by undecaprenyl diphosphate synthase: uppS (ABM428_09095).

[Modules complete in this genome]
  C5 isoprenoid biosynthesis, non-mevalonate pathway (M00096)
